formaldehyde assimilation II (assimilatory RuMP Cycle) in Faecalibacterium prausnitzii
Subsystem of Generated by homology with MetaCyc database (JunGeng/Microbiota-D3), a genome-scale metabolic model of Faecalibacterium prausnitzii. It holds 6 reactions and 5 genes.

1. fructose-bisphosphate aldolase;fructose-1,6-bisphosphate aldolase;D-fructose-1,6-bisphosphate D-glyceraldehyde-3-phosphate-lyase (glycerone-phosphate-forming);fructose bisphosphate aldolase;D-fructose 1,6-bisphosphate aldolase (F16ALDOLASE-RXN), EC 4.1.2.13
   beta-D-fructose 1,6-bisphosphate <=> glycerone phosphate + D-glyceraldehyde 3-phosphate  (system)
   Genes: WP_005935203.1

2. transketolase;D-fructose 6-phosphate:D-glyceraldehyde-3-phosphate glycolaldehydetransferase (2TRANSKETO-RXN), EC 2.2.1.1
   D-erythrose 4-phosphate + D-xylulose 5-phosphate <=> beta-D-fructofuranose 6-phosphate + D-glyceraldehyde 3-phosphate  (system)
   Genes: WP_035393178.1

3. 6-phosphofructokinase;6-phosphofructose kinase (6PFRUCTPHOS-RXN), EC 2.7.1.11
   ATP + beta-D-fructofuranose 6-phosphate => ADP + beta-D-fructose 1,6-bisphosphate + H+  (system)
   Genes: WP_005936506.1

4. transketolase;sedoheptulose-7-phosphate:D-glyceraldehyde-3-phosphate glycoaldehyde transferase (1TRANSKETO-RXN), EC 2.2.1.1
   Sedoheptulose7-phosphate + D-glyceraldehyde 3-phosphate <=> ribose-5-phosphate + D-xylulose 5-phosphate  (system)
   Genes: WP_035393178.1

5. ribose-5-phosphate isomerase;ribose-5-phosphate isomerase A;ribose 5-phosphate isomerase (RIB5PISOM-RXN), EC 5.3.1.6
   ribose-5-phosphate <=> D-ribulose 5-phosphate  (system)
   Genes: WP_005931511.1

6. ribulose-phosphate 3-epimerase;ribulose phosphate 3-epimerase;pentose-5-phosphate 3-epimerase (RIBULP3EPIM-RXN), EC 5.1.3.1
   D-ribulose 5-phosphate <=> D-xylulose 5-phosphate  (system)
   Genes: WP_005934699.1